# Cardiolipin Biosynthesis CL(i-13:0/15:0/i-18:0/22:0) (SMP0232892)

Organism: Homo sapiens
Category: Metabolite Pathway / Metabolic

## Description
Cardiolipin (CL) is an important component of the inner mitochondrial membrane where it constitutes about 20% of the total lipid composition. It is essential for the optimal function of numerous enzymes that are involved in mitochondrial energy metabolism (Wikipedia). Cardiolipin biosynthesis occurs mainly in the mitochondria, but there also exists an alternative synthesis route for CDP-diacylglycerol that takes place in the endoplasmic reticulum. This second route may supplement this pathway. All membrane-localized enzymes are coloured dark green in the image. First, dihydroxyacetone phosphate (or glycerone phosphate) from glycolysis is used by the cytosolic enzyme glycerol-3-phosphate dehydrogenase [NAD(+)] to synthesize sn-glycerol 3-phosphate. Second, the mitochondrial outer membrane enzyme glycerol-3-phosphate acyltransferase esterifies an acyl-group to the sn-1 position of sn-glycerol 3-phosphate to form 1-acyl-sn-glycerol 3-phosphate (lysophosphatidic acid or LPA). Third, the enzyme 1-acyl-sn-glycerol-3-phosphate acyltransferase converts LPA into phosphatidic acid (PA or 1,2-diacyl-sn-glycerol 3-phosphate) by esterifying an acyl-group to the sn-2 position of the glycerol backbone. PA is then transferred to the inner mitochondrial membrane to continue cardiolipin synthesis. Fourth, magnesium-dependent phosphatidate cytidylyltransferase catalyzes the conversion of PA into CDP-diacylglycerol. Fifth, CDP-diacylglycerol--glycerol-3-phosphate 3-phosphatidyltransferase synthesizes phosphatidylglycerophosphate (PGP). Sixth, phosphatidylglycerophosphatase and protein-tyrosine phosphatase dephosphorylates PGP to form phosphatidylglycerol (PG). Last, cardiolipin synthase catalyzes the synthesis of cardiolipin by transferring a phosphatidyl group from a second CDP-diacylglycerol to PG. It requires a divalent metal cation cofactor.

## Reactions among these elements
1. Dihydroxyacetone phosphate + NADH => Glycerol 3-phosphate + NAD; catalysed by Glycerol-3-phosphate dehydrogenase [NAD(+)], cytoplasmic (GPD1)
2. Isotridecanoyl-CoA + Glycerol 3-phosphate => Coenzyme A + LysoPA(i-13:0/0:0); catalysed by Glycerol-3-phosphate acyltransferase (GPAM)

## Proteins
Glycerol-3-phosphate dehydrogenase [NAD(+)], cytoplasmic (GPD1, P21695); 1-Acyl-sn-glycerol-3-phosphate acyltransferase epsilon (AGPAT5, Q9NUQ2); Phosphatidate cytidylyltransferase 2 (CDS2, O95674); CDP-diacylglycerol--glycerol-3-phosphate 3-phosphatidyltransferase, mitochondrial (PGS1, Q32NB8); Phosphatidylglycerophosphatase and protein-tyrosine phosphatase 1 (PTPMT1, Q8WUK0); Cardiolipin synthase (CRLS1, Q9UJA2); Glycerol-3-phosphate acyltransferase

## Genes in the diagram
GPAM

## Metabolites
Coenzyme A; Cytidine monophosphate; Cytidine triphosphate; Dihydroxyacetone phosphate; Glycerol 3-phosphate; Hydrogen Ion; Isotridecanoyl-CoA; LysoPA(i-13:0/0:0); NAD; NADH; Pentadecanoyl-CoA; PG(16:0/16:0); Phosphate; Pyrophosphate; Water

## References
PMID 16678169, PMID 21173190, PMID 22409430, PMID 18238778, PMID 24549054, PMID 7772607, PMID 14702039, PMID 17974005